One subsystem of lista-GEM (LabFisUFV/lista-GEM), a genome-scale metabolic model of an organism or community that the file does not name: 22 reactions and 16 genes.
The model file names no subsystems; reactions are grouped by the subsystem or pathway that their identifiers have in BiGG, VMH, KEGG or MetaCyc, so a group may be only a fragment of its pathway.

1. acetylglutamate kinase, EC 1.2.1.38, 2.7.2.8
   ATP + N-acetyl-L-glutamate → ADP + N-acetyl-L-gamma-glutamyl phosphate  (mitochondrion)
   Genes: ODQ69693.1
   Note: Included by getModelFromHomology

2. N-acetyl-g-glutamyl-phosphate reductase, EC 1.2.1.38, 2.7.2.8
   H+ + N-acetyl-L-gamma-glutamyl phosphate + NADPH → 2-acetamido-5-oxopentanoate + NADP(+) + phosphate  (mitochondrion)
   Genes: ODQ69693.1
   Note: Included by getModelFromHomology

3. acteylornithine transaminase, EC 2.6.1.11
   2-acetamido-5-oxopentanoate + L-glutamate → 2-oxoglutarate + N(2)-acetyl-L-ornithine  (mitochondrion)
   Genes: ODQ75857.1
   Note: Included by getModelFromHomology

4. L-alanine transaminase, EC 2.6.1.2
   2-oxoglutarate + L-alanine ⇌ L-glutamate + pyruvate  (mitochondrion)
   Genes: ODQ72596.1
   Note: Included by getModelFromHomology

5. aspartate transaminase, EC 2.6.1.1
   L-glutamate + oxaloacetate → 2-oxoglutarate + L-aspartate  (mitochondrion)
   Genes: ODQ71164.1 or ODQ72051.1
   Note: Included by getModelFromHomology

6. L-erythro-4-hydroxyglutamate:2-oxoglutarate aminotransferase, EC 2.6.1.1
   2-oxoglutarate + erythro-4-hydroxy-L-glutamic acid → 4-hydroxy-2-oxoglutarate + L-glutamate  (mitochondrion)
   Genes: ODQ71164.1 or ODQ72051.1
   Note: Included by getModelFromHomology

7. N-acteylglutamate synthase, EC 2.3.1.1, 2.3.1.35
   acetyl-CoA + L-glutamate → coenzyme A + H+ + N-acetyl-L-glutamate  (mitochondrion)
   Genes: ODQ73102.1
   Note: Included by getModelFromHomology

8. ornithine transacetylase, EC 2.3.1.1, 2.3.1.35
   L-glutamate + N(2)-acetyl-L-ornithine → N-acetyl-L-glutamate + ornithine  (mitochondrion)
   Genes: ODQ73102.1
   Note: Included by getModelFromHomology

9. allophanate hydrolase, EC 3.5.1.54, 6.3.4.6
   3 H+ + H2O + urea-1-carboxylic acid → 2 ammonium + 2 carbon dioxide  (cytoplasm)
   Genes: ODQ71719.1 or ODQ71781.1 or ODQ73523.1
   Note: Included by getModelFromHomology

10. arginase, EC 3.5.3.1
   H2O + L-arginine → ornithine + urea  (cytoplasm)
   Genes: ODQ70163.1
   Note: Included by getModelFromHomology

11. ornithine carbamoyltransferase, EC 2.1.3.3
   carbamoyl phosphate + ornithine → H+ + L-citrulline + phosphate  (cytoplasm)
   Genes: ODQ74895.1
   Note: Included by getModelFromHomology

12. argininosuccinate synthase, EC 6.3.4.5
   ATP + L-aspartate + L-citrulline ⇌ (N(omega)-L-arginino)succinic acid + AMP + diphosphate + H+  (cytoplasm)
   Genes: ODQ72463.1
   Note: Included by getModelFromHomology

13. argininosuccinate lyase, EC 4.3.2.1
   (N(omega)-L-arginino)succinic acid ⇌ fumarate + L-arginine  (cytoplasm)
   Genes: ODQ76738.1
   Note: Included by getModelFromHomology

14. urea carboxylase, EC 3.5.1.54, 6.3.4.6
   ATP + bicarbonate + urea → ADP + H+ + phosphate + urea-1-carboxylic acid  (cytoplasm)
   Genes: ODQ71719.1 or ODQ71781.1 or ODQ73523.1
   Note: Included by getModelFromHomology

15. aspartate transaminase, EC 2.6.1.1
   2-oxoglutarate + L-aspartate ⇌ L-glutamate + oxaloacetate  (cytoplasm)
   Genes: ODQ71164.1 or ODQ72051.1
   Note: Included by getModelFromHomology

16. glutamate dehydrogenase (NAD), EC 1.4.1.2
   H2O + L-glutamate + NAD → 2-oxoglutarate + ammonium + H+ + NADH  (cytoplasm)
   Genes: ODQ69918.1
   Note: Included by getModelFromHomology

17. glutamate dehydrogenase (NADP), EC 1.4.1.4
   2-oxoglutarate + ammonium + H+ + NADPH → H2O + L-glutamate + NADP(+)  (cytoplasm)
   Genes: ODQ71895.1
   Note: Included by getModelFromHomology

18. glutamine synthetase, EC 6.3.1.2
   ammonium + ATP + L-glutamate → ADP + H+ + L-glutamine + phosphate  (cytoplasm)
   Genes: ODQ74363.1
   Note: Included by getModelFromHomology

19. L-erythro-4-hydroxyglutamate:2-oxoglutarate aminotransferase, EC 2.6.1.1
   2-oxoglutarate + erythro-4-hydroxy-L-glutamic acid → 4-hydroxy-2-oxoglutarate + L-glutamate  (cytoplasm)
   Genes: ODQ71164.1 or ODQ72051.1
   Note: Included by getModelFromHomology

20. aspartate transaminase, EC 2.6.1.1
   2-oxoglutarate + L-aspartate ⇌ L-glutamate + oxaloacetate  (peroxisome)
   Genes: ODQ71164.1 or ODQ72051.1
   Note: Included by getModelFromHomology

21. tyrosine transaminase, EC 2.6.1.1
   3-(4-hydroxyphenyl)pyruvate + L-glutamate → 2-oxoglutarate + L-tyrosine  (peroxisome)
   Genes: ODQ71164.1 or ODQ72051.1
   Note: Included by getModelFromHomology

22. L-erythro-4-hydroxyglutamate:2-oxoglutarate aminotransferase, EC 2.6.1.1
   2-oxoglutarate + erythro-4-hydroxy-L-glutamic acid → 4-hydroxy-2-oxoglutarate + L-glutamate  (peroxisome)
   Genes: ODQ71164.1 or ODQ72051.1
   Note: Included by getModelFromHomology

Genes: ODQ69693.1, ODQ75857.1, ODQ71719.1, ODQ71781.1, ODQ73523.1, ODQ70163.1, ODQ76738.1, ODQ72463.1, ODQ71164.1, ODQ72051.1, ODQ69918.1, ODQ71895.1, ODQ74363.1, ODQ72596.1, ODQ73102.1, ODQ74895.1

Subsystem: Arginine biosynthesis